L-arginine degradation IV (arginine decarboxylase/agmatine deiminase pathway) in Isoalcanivorax pacificus
Subsystem of Alcanivorax-pacificus (paromita98/RECONSTRUCTION-OF-GENOME-SCALE-METABOLIC-MODEL), a genome-scale metabolic model of Isoalcanivorax pacificus. It holds 3 reactions and 3 genes.

- H+ + L-Arginine => CO2 + Agmatine in the cytosol. L-arginine carboxy-lyase (agmatine-forming) (EC 4.1.1.19), encoded by NZ_CP004387_1_3788072_3786183. KEGG R00566; MetaNetX MNXR95940.
- H2O + Agmatine => NH3 + N-Carbamoylputrescine in the cytosol. Agmatine iminohydrolase (EC 3.5.3.12), no gene assigned. KEGG R01416; MetaNetX MNXR95529.
- H2O + 2 H+ + N-Carbamoylputrescine => CO2 + NH3 + Putrescine in the cytosol. N-Carbamoylputrescine amidohydrolase (EC 3.5.1.53), encoded by NZ_CP004387_1_2227685_2228569 or NZ_CP004387_1_2758695_2760230. KEGG R01152; MetaNetX MNXR96800.